L_lactis_3A (DriesClose/Validation-PaRMMoSaHN): 6-hydroxymethyl-dihydropterin diphosphate biosynthesis III (Chlamydia)
Organism: an organism or community that the file does not name
3 reactions and 2 genes.

reaction | equation | compartment | EC | gene rule | PMID
rxn00300_c0: GTP 7,8-8,9-dihydrolase (diphosphate-forming) | 3 H2O + GTP -> PPi + 3 H+ + Formate + 2,5-Diamino-6-(5'-phosphoribosylamino)-4-pyrimidineone | cytosol | 3.5.4.25 | EABAIN_05610 | -
rxn02503_c0: ATP:2-amino-4-hydroxy-6-hydroxymethyl-7,8-dihydropteridine 6'-pyrophosphotransferase | ATP + 6-hydroxymethyl dihydropterin -> H+ + AMP + 2-Amino-4-hydroxy-6-hydroxymethyl-7-8-dihydropteridinediphosphate | cytosol | 2.7.6.3 | EABAIN_06155 | -
rxn45543_c0: 2-amino-4-hydroxy-6-hydroxymethyldihydropteridine diphosphokinase | ATP + 2-amino-6-[1-hydroxyethyl]-7-methyl-7,8-dihydropterin -> 2 H+ + AMP + [1-(2-amino-7-methyl-4-oxo-7,8-dihydro-3H-pteridin-6-yl)]ethyl diphosphate | cytosol | 2.7.6.3 | EABAIN_06155 | -

Genes: EABAIN_05610, EABAIN_06155